Path2Models BMID000000141228: Streptomycin biosynthesis
Organism: Staphylococcus aureus (strain MSSA476)
3 reactions and 3 genes.
The model assigns no subsystems; reactions are grouped by the KEGG pathway of their KEGG reaction, so a group may be only a fragment of its pathway. Arrows are two-way because the pipeline did not curate directions.

1. ATP:D-glucose 6-phosphotransferase, EC 2.7.1.1, 2.7.1.2
   H(+) + beta-D-glucose 6-phosphate(2-) + ADP <=> ATP + D-glucopyranose  (intracellular)
   Genes: SAS1485

2. 1D-myo-Inositol 3-phosphate phosphohydrolase, EC 3.1.3.25
   H2O + 1D-myo-inositol 3-phosphate(2-) <=> myo-inositol + phosphate  (intracellular)
   Genes: SAS1042

3. alpha-D-Glucose 1-phosphate 1,6-phosphomutase, EC 5.4.2.2, 5.4.2.5
   beta-D-glucose 6-phosphate(2-) <=> alpha-D-glucose 1-phosphate(2-)  (intracellular)
   Genes: SAS2378